Generated by homology with MetaCyc database (JunGeng/Microbiota-D3), a genome-scale metabolic model of Bacteroides uniformis ATCC 8492: subsystems with one or two reactions (part 4 of 5)

mupirocin biosynthesis
1. malonyl CoA-acyl carrier protein transacylase;[acyl-carrier-protein] S-malonyltransferase;[acp] S-malonyltransferase;malonyl-CoA:ACP transacylase;[acyl-carrier protein] S-malonyltransferase;malonyl CoA-acyl carrier protein transacylase, mitochondrial;malonyl-CoA:[acyl-carrier protein] S-malonyltransferase, EC 2.3.1.86, 2.3.1.85, 2.3.1.39
   Acyl carrier protein + malonyl-CoA -> CoA + Malonyl-acyl-carrierprotein-  (system)
   Genes: fabD [WP_005825542.1]

octanoyl-[acyl-carrier protein] biosynthesis (mitochondria, yeast)
1. malonyl CoA-acyl carrier protein transacylase;[acyl-carrier-protein] S-malonyltransferase;[acp] S-malonyltransferase;malonyl-CoA:ACP transacylase;[acyl-carrier protein] S-malonyltransferase;malonyl CoA-acyl carrier protein transacylase, mitochondrial;malonyl-CoA:[acyl-carrier protein] S-malonyltransferase, EC 2.3.1.86, 2.3.1.85, 2.3.1.39
   Acyl carrier protein + malonyl-CoA -> CoA + Malonyl-acyl-carrierprotein-  (system)
   Genes: fabD [WP_005825542.1]

alkane biosynthesis I
1. long-chain-fatty-acidmdash[acyl-carrier-protein] ligase, EC 6.2.1.20
   Acyl carrier protein + ATP + Long-Chain-Fatty-Acids -> AMP + Long-Chain-Acyl-ACPs + diphosphate  (system)
   Genes: QWU49_RS12080 [WP_005828046.1]

guadinomine B biosynthesis
1. L-serine--[seryl-carrier protein] ligase;L-serine--[L-seryl-carrier protein] ligase
   ATP + L-serine + ACP -> AMP + diphosphate + Seryl-Seryl-Carrier-Proteins  (system)
   Genes: QWU49_RS03740 [WP_005830713.1]

zwittermicin A biosynthesis
1. L-serine--[seryl-carrier protein] ligase;L-serine--[L-seryl-carrier protein] ligase
   ATP + L-serine + ACP -> AMP + diphosphate + Seryl-Seryl-Carrier-Proteins  (system)
   Genes: QWU49_RS03740 [WP_005830713.1]

L-glutamate biosynthesis V
1. glutamate synthase;glutamate synthase (ferredoxin), EC 1.4.7.1
   2-oxoglutarate + L-glutamine + 2 H+ + 2 Reduced-ferredoxins -> 2 L-glutamate + 2 Oxidized-ferredoxins  (system)
   Genes: WP_005827615.1

ammonia assimilation cycle II
1. glutamate synthase;glutamate synthase (ferredoxin), EC 1.4.7.1
   2-oxoglutarate + L-glutamine + 2 H+ + 2 Reduced-ferredoxins -> 2 L-glutamate + 2 Oxidized-ferredoxins  (system)
   Genes: WP_005827615.1

tRNA-uridine 2-thiolation (thermophilic bacteria)
1. [sulfur carrier protein TtuB] adenylyltransferase
   ATP + H+ + C-terminal Gly-Gly residue -> Adenylated-ThiS-Proteins + diphosphate  (system)
   Genes: QWU49_RS14895 [WP_005837100.1]

sucrose degradation I (sucrose phosphotransferase)
1. sucrose hydrolase;sucrase;sucrose-6-phosphate hydrolase
   sucrose 6G-phosphate + H2O -> beta-D-fructofuranose + beta-D-glucose 6-phosphate  (system)
   Genes: QWU49_RS09975 [WP_005826278.1]

L-glutamate degradation VII (to butanoate)
1. pyruvate synthase;pyruvate:ferredoxin oxidoreductase;pyruvate ferredoxin oxidoreductase;pyruvate-ferredoxin oxidoreductase, EC 1.2.7.1
   CoA + 2 Oxidized-ferredoxins + pyruvate <-> acetyl-CoA + CO2 + H+ + 2 Reduced-ferredoxins  (system)
   Genes: nifJ [WP_005826291.1]
2. Fe hydrogenase;Ech hydrogenase, EC 1.12.7.2
   H2 + 2 Oxidized-ferredoxins <-> 2 H+ + 2 Reduced-ferredoxins  (system)
   Genes: QWU49_RS08115 [WP_005823961.1] or nuoH [WP_009037156.1]

isopropanol biosynthesis (engineered)
1. pyruvate synthase;pyruvate:ferredoxin oxidoreductase;pyruvate ferredoxin oxidoreductase;pyruvate-ferredoxin oxidoreductase, EC 1.2.7.1
   CoA + 2 Oxidized-ferredoxins + pyruvate <-> acetyl-CoA + CO2 + H+ + 2 Reduced-ferredoxins  (system)
   Genes: nifJ [WP_005826291.1]

pyruvate fermentation to acetate I
1. pyruvate synthase;pyruvate:ferredoxin oxidoreductase;pyruvate ferredoxin oxidoreductase;pyruvate-ferredoxin oxidoreductase, EC 1.2.7.1
   CoA + 2 Oxidized-ferredoxins + pyruvate <-> acetyl-CoA + CO2 + H+ + 2 Reduced-ferredoxins  (system)
   Genes: nifJ [WP_005826291.1]

pyruvate fermentation to acetate III
1. pyruvate synthase;pyruvate:ferredoxin oxidoreductase;pyruvate ferredoxin oxidoreductase;pyruvate-ferredoxin oxidoreductase, EC 1.2.7.1
   CoA + 2 Oxidized-ferredoxins + pyruvate <-> acetyl-CoA + CO2 + H+ + 2 Reduced-ferredoxins  (system)
   Genes: nifJ [WP_005826291.1]

pyruvate fermentation to acetate VI
1. pyruvate synthase;pyruvate:ferredoxin oxidoreductase;pyruvate ferredoxin oxidoreductase;pyruvate-ferredoxin oxidoreductase, EC 1.2.7.1
   CoA + 2 Oxidized-ferredoxins + pyruvate <-> acetyl-CoA + CO2 + H+ + 2 Reduced-ferredoxins  (system)
   Genes: nifJ [WP_005826291.1]

pyruvate fermentation to acetate VII
1. pyruvate synthase;pyruvate:ferredoxin oxidoreductase;pyruvate ferredoxin oxidoreductase;pyruvate-ferredoxin oxidoreductase, EC 1.2.7.1
   CoA + 2 Oxidized-ferredoxins + pyruvate <-> acetyl-CoA + CO2 + H+ + 2 Reduced-ferredoxins  (system)
   Genes: nifJ [WP_005826291.1]

pyruvate fermentation to acetone
1. pyruvate synthase;pyruvate:ferredoxin oxidoreductase;pyruvate ferredoxin oxidoreductase;pyruvate-ferredoxin oxidoreductase, EC 1.2.7.1
   CoA + 2 Oxidized-ferredoxins + pyruvate <-> acetyl-CoA + CO2 + H+ + 2 Reduced-ferredoxins  (system)
   Genes: nifJ [WP_005826291.1]

pyruvate fermentation to ethanol III
1. pyruvate synthase;pyruvate:ferredoxin oxidoreductase;pyruvate ferredoxin oxidoreductase;pyruvate-ferredoxin oxidoreductase, EC 1.2.7.1
   CoA + 2 Oxidized-ferredoxins + pyruvate <-> acetyl-CoA + CO2 + H+ + 2 Reduced-ferredoxins  (system)
   Genes: nifJ [WP_005826291.1]

pyruvate fermentation to hexanol (engineered)
1. pyruvate synthase;pyruvate:ferredoxin oxidoreductase;pyruvate ferredoxin oxidoreductase;pyruvate-ferredoxin oxidoreductase, EC 1.2.7.1
   CoA + 2 Oxidized-ferredoxins + pyruvate <-> acetyl-CoA + CO2 + H+ + 2 Reduced-ferredoxins  (system)
   Genes: nifJ [WP_005826291.1]

reductive monocarboxylic acid cycle
1. pyruvate synthase;pyruvate:ferredoxin oxidoreductase;pyruvate ferredoxin oxidoreductase;pyruvate-ferredoxin oxidoreductase, EC 1.2.7.1
   CoA + 2 Oxidized-ferredoxins + pyruvate <-> acetyl-CoA + CO2 + H+ + 2 Reduced-ferredoxins  (system)
   Genes: nifJ [WP_005826291.1]
2. pyruvate formate-lyase;pyruvate formate lyase, EC 2.3.1.54
   acetyl-CoA + formate <-> CoA + pyruvate  (system)
   Genes: pflB [WP_005831658.1]

glycine biosynthesis II
1. glycine decarboxylase;glycine dehydrogenase, EC 1.4.4.2
   glycine + PROTEIN-LIPOYLLYSINE + H+ <-> AMINOMETHYLDIHYDROLIPOYL-GCVH + CO2  (system)
   Genes: gcvP [WP_005828153.1]

glycine cleavage
1. glycine decarboxylase;glycine dehydrogenase, EC 1.4.4.2
   glycine + PROTEIN-LIPOYLLYSINE + H+ <-> AMINOMETHYLDIHYDROLIPOYL-GCVH + CO2  (system)
   Genes: gcvP [WP_005828153.1]
2. aminomethyltransferase, EC 2.1.2.10
   AMINOMETHYLDIHYDROLIPOYL-GCVH + H4PteGlun <-> ammonium + DIHYDROLIPOYL-GCVH + (-)CH2H4folate  (system)
   Genes: gcvT [WP_005826806.1]

heptadecane biosynthesis
1. stearatemdash[acyl-carrier-protein] ligase, EC 6.2.1.20
   Acyl carrier protein + ATP + stearate -> AMP + diphosphate + Stearoyl-[acyl-carrier protein]  (system)
   Genes: QWU49_RS12080 [WP_005828046.1]
   Evidence: PMID 794875

hydrogen production III
1. Fe hydrogenase;Ech hydrogenase, EC 1.12.7.2
   H2 + 2 Oxidized-ferredoxins <-> 2 H+ + 2 Reduced-ferredoxins  (system)
   Genes: QWU49_RS08115 [WP_005823961.1] or nuoH [WP_009037156.1]

hydrogen production VI
1. Fe hydrogenase;Ech hydrogenase, EC 1.12.7.2
   H2 + 2 Oxidized-ferredoxins <-> 2 H+ + 2 Reduced-ferredoxins  (system)
   Genes: QWU49_RS08115 [WP_005823961.1] or nuoH [WP_009037156.1]

hydrogen production VIII
1. Fe hydrogenase;Ech hydrogenase, EC 1.12.7.2
   H2 + 2 Oxidized-ferredoxins <-> 2 H+ + 2 Reduced-ferredoxins  (system)
   Genes: QWU49_RS08115 [WP_005823961.1] or nuoH [WP_009037156.1]

dehydrophos biosynthesis
1. 1-amino-2-phosphorylethylphosphonate leucinyltransferase
   1-amino-2-phosphorylethylphosphonate + Charged-LEU-tRNAs -> [1-(2-amino-4-methylpentanamido)ethenyl]phosphonate + LEU-tRNAs + phosphate  (system)
   Genes: QWU49_RS13420 [WP_005829465.1]
   Evidence: PMID 20416511
2. phosphoenolpyruvate phosphomutase;phosphoenolpyruvate mutase, EC 5.4.2.9
   phosphoenolpyruvate + H+ <-> 3-phosphonopyruvate  (system)
   Genes: aepX [WP_005829461.1]

cellulose and hemicellulose degradation (cellulolosome)
1. feruloyl esterase;4-hydroxy-3-methoxycinnamoyl-sugar hydrolase, EC 3.1.1.73
   Feruloyl-polysaccharides + H2O -> ferulate + H+ + Polysaccharides  (system)
   Genes: QWU49_RS02730 [WP_005824987.1] or QWU49_RS05880 [WP_005825852.1]

thioredoxin pathway
1. thioredoxin reductase, EC 1.8.1.9
   NADPH + Ox-Thioredoxin + H+ -> NADP+ + Red-Thioredoxin  (system)
   Genes: trxB [WP_005832012.1]

3-dehydroquinate biosynthesis I
1. 3-dehydroquinate synthase, EC 4.2.3.4
   3-deoxy-D-arabino-heptulosonate 7-phosphate -> 3-dehydroquinate + phosphate  (system)
   Genes: aroB [WP_005824084.1]

gallate biosynthesis
1. 3-dehydroquinate dehydratase, EC 4.2.1.10
   3-dehydroquinate <-> 3-dehydroshikimate + H2O  (system)
   Genes: aroQ [WP_005830766.1]

quinate degradation I
1. 3-dehydroquinate dehydratase, EC 4.2.1.10
   3-dehydroquinate <-> 3-dehydroshikimate + H2O  (system)
   Genes: aroQ [WP_005830766.1]

quinate degradation II
1. 3-dehydroquinate dehydratase, EC 4.2.1.10
   3-dehydroquinate <-> 3-dehydroshikimate + H2O  (system)
   Genes: aroQ [WP_005830766.1]

formate to nitrite electron transfer
1. periplasmic nitrite reductase, EC 1.7.2.2
   nitrite + 8 H+ + 6 A-REDUCED-TORY-PROTEIN -> ammonium + 2 H2O + 6 Cytochromes-C-Oxidized  (system)
   Genes: nrfA [WP_005831485.1]

alpha-dystroglycan glycosylation
1. ribitol-5-phosphate cytidylyltransferase;D-ribitol-5-phosphate cytidylyltransferase, EC 2.7.7.40
   D-ribitol 5-phosphate + CTP + H+ -> CDP-ribitol + diphosphate  (system)
   Genes: QWU49_RS15765 [WP_005827593.1] or QWU49_RS00805 [WP_005829961.1] or QWU49_RS03985 [WP_005830829.1]

L-ascorbate biosynthesis I (L-galactose pathway)
1. GDP-D-mannose pyrophosphorylase;mannose-1-phosphate-guanyltransferase;mannose-1-phosphate guanylyltransferase, EC 2.7.7.13
   GTP + alpha-D-mannose 1-phosphate + H+ -> GDP-alpha-D-mannose + diphosphate  (system)
   Genes: QWU49_RS05990 [WP_005824399.1]
2. phosphomannomutase;phosphomannose mutase, EC 5.4.2.8
   alpha-D-mannose 1-phosphate <-> D-mannose-6-phosphate  (system)
   Genes: glmM [WP_005830071.1]

acetan biosynthesis
1. undecaprenyl-phosphate glucose phosphotransferase, EC 2.7.8.31
   UDP-alpha-D-glucose + di-trans,octa-cis-undecaprenyl phosphate -> alpha-D-glucopyranosyl-diphosphoundecaprenol + UMP  (system)
   Genes: QWU49_RS12005 [WP_005828031.1]

xanthan biosynthesis
1. undecaprenyl-phosphate glucose phosphotransferase, EC 2.7.8.31
   UDP-alpha-D-glucose + di-trans,octa-cis-undecaprenyl phosphate -> alpha-D-glucopyranosyl-diphosphoundecaprenol + UMP  (system)
   Genes: QWU49_RS12005 [WP_005828031.1]

juvenile hormone III biosynthesis I
1. farnesyl diphosphate phosphohydrolase;farnesyl diphosphate phosphatase, EC 3.6.1.68
   (2E,6E)-farnesyl diphosphate + H2O -> (2E,6E)-farnesyl phosphate + H+ + phosphate  (system)
   Genes: QWU49_RS04580 [WP_005825291.1]
   Evidence: PMID 19168029

8-amino-7-oxononanoate biosynthesis I
1. pimeloyl-[acp] methyl ester esterase;pimeloyl-[acyl-carrier protein] methyl ester esterase;pimelyl-[acyl-carrier protein] methyl ester esterase, EC 3.1.1.85
   O-[S-(6-methoxycarbonylhexanoyl)pantetheine-4'-phosphoryl]-L-serine(1-) residue + H2O -> methanol + H+ + 7-Hydroxy-7-oxoheptanoyl-[acyl-carrier protein]  (system)
   Genes: QWU49_RS16290 [WP_005831127.1]

2-aminoethylphosphonate degradation I
1. 2-aminoethylphosphonate aminotransferase, EC 2.6.1.37
   (2-aminoethyl)phosphonate + pyruvate <-> phosphonoacetaldehyde + L-alanine  (system)
   Genes: QWU49_RS18065 [WP_034526107.1]
2. phosphonoacetaldehyde hydrolase, EC 3.11.1.1
   phosphonoacetaldehyde + H2O <-> acetaldehyde + H+ + phosphate  (system)
   Genes: phnX [WP_005831899.1]

2-aminoethylphosphonate degradation II
1. 2-aminoethylphosphonate aminotransferase, EC 2.6.1.37
   (2-aminoethyl)phosphonate + pyruvate <-> phosphonoacetaldehyde + L-alanine  (system)
   Genes: QWU49_RS18065 [WP_034526107.1]

sulfur reduction III
1. NAD(P)H sulfur oxidoreductase, EC 1.8.1.18
   S0 + NADH-P-OR-NOP + H+ -> hydrogen sulfide + NAD(P)+  (system)
   Genes: QWU49_RS16645 [WP_034526071.1]

cytidine-5'-diphosphate-glycerol biosynthesis
1. glycerol-2-phosphate cytidylyltransfrase
   glycerol 2-phosphate + CTP + H+ -> CDP-2-glycerol + diphosphate  (system)
   Genes: QWU49_RS05620 [WP_005825963.1]
   Evidence: PMID 20729354

arsenate detoxification I (glutaredoxin)
1. purine ribonucleoside:arsenate alpha-D-ribosyltransferase, EC 2.4.2.1
   arsenate + Purine-Ribonucleosides -> Purine-Bases + ribose-1-arsenate  (system)
   Genes: QWU49_RS09735 [WP_005835556.1]

tetrapyrrole biosynthesis I (from glutamate)
1. glutamatemdashtRNA ligase;glutamyl-tRNAGlu synthetase, EC 6.1.1.17
   ATP + L-glutamate + GLT-tRNAs -> AMP + Charged-GLT-tRNAs + diphosphate  (system)
   Genes: gltX [WP_005825740.1]

glutathione-mediated detoxification II
1. cysteine conjugate beta-lyase;L-cysteine-S-conjugate thiol-lyase (deaminating pyruvate-forming);cysteine-S-conjugate beta-lyase;cystein-S-conjugate beta-lyase, EC 4.4.1.13
   S-Substituted-L-Cysteines + H2O -> ammonium + pyruvate + Thiols  (system)
   Genes: QWU49_RS08455 [WP_005823816.1] or QWU49_RS13185 [WP_005825397.1]

L-selenocysteine biosynthesis I (bacteria)
1. seryl-tRNAsec synthetase;L-serine:tRNASec ligase (AMP-forming), EC 6.1.1.11
   ATP + L-serine + ALA-tRNAs -> AMP + L-seryl-SEC-tRNAs + diphosphate  (system)
   Genes: serS [WP_005828896.1]

L-selenocysteine biosynthesis II (archaea and eukaryotes)
1. seryl-tRNAsec synthetase;L-serine:tRNASec ligase (AMP-forming), EC 6.1.1.11
   ATP + L-serine + ALA-tRNAs -> AMP + L-seryl-SEC-tRNAs + diphosphate  (system)
   Genes: serS [WP_005828896.1]

gamma-glutamyl cycle
1. cysteinylglycine dipeptidase;Cys-Gly metallodipeptidase, EC 3.4.13.18
   L-cysteinylglycine + H2O -> L-cysteine + glycine  (system)
   Genes: QWU49_RS10380 [WP_005826398.1] or QWU49_RS18965 [WP_005827189.1] or QWU49_RS08015 [WP_008665648.1]

glutathione degradation (DUG pathway - yeast)
1. cysteinylglycine dipeptidase;Cys-Gly metallodipeptidase, EC 3.4.13.18
   L-cysteinylglycine + H2O -> L-cysteine + glycine  (system)
   Genes: QWU49_RS10380 [WP_005826398.1] or QWU49_RS18965 [WP_005827189.1] or QWU49_RS08015 [WP_008665648.1]

glutaminyl-tRNAgln biosynthesis via transamidation
1. glutamyl-tRNAGln synthetase, EC 6.1.1.24
   ATP + GLN-tRNAs + L-glutamate -> AMP + L-glutamyl-tRNAGln + diphosphate  (system)
   Genes: gltX [WP_005825740.1]

NAD salvage pathway III (to nicotinamide riboside)
1. NMN 5'-nucleotidase;beta-nicotinamide D-ribonucleotide phosphohydrolase, EC 3.1.3.5
   beta-nicotinamide D-ribonucleotide + H2O -> 1-(beta-D ribofuranosyl)nicotinamide + phosphate  (system)
   Genes: QWU49_RS02165 [WP_005825055.1]

limonene degradation III (to perillate)
1. limonene hydroxylase
   (4R)-limonene + NADH + oxygen + H+ -> (4R)-perillyl alcohol + NAD+ + H2O  (system)
   Genes: QWU49_RS00220 [WP_004309733.1] or QWU49_RS09480 [WP_005636898.1] or QWU49_RS11065 [WP_005826779.1] or QWU49_RS15575 [WP_005827680.1] or QWU49_RS06985 [WP_005828592.1] or QWU49_RS17375 [WP_005831606.1] or QWU49_RS18155 [WP_005831941.1] or QWU49_RS01985 [WP_008662930.1]
   Evidence: PMID 12743755

phosphatidylcholine acyl editing
1. 1-acylglycerophosphocholine O-acyltransferase;acyl-CoA:lysophosphatidylcholine acyltransferase;TAfaZzin, EC 2.3.1.23
   1-Acyl-sn-glycero-3-phosphocholines + ACYL-COA <-> CoA + Lecithin  (system)
   Genes: QWU49_RS11310 [WP_005826663.1]
   Evidence: PMID 6497849

phosphatidylcholine biosynthesis VII
1. 1-acylglycerophosphocholine O-acyltransferase;acyl-CoA:lysophosphatidylcholine acyltransferase;TAfaZzin, EC 2.3.1.23
   1-Acyl-sn-glycero-3-phosphocholines + ACYL-COA <-> CoA + Lecithin  (system)
   Genes: QWU49_RS11310 [WP_005826663.1]
   Evidence: PMID 6497849

trans-zeatin biosynthesis
1. trans-zeatin riboside monophosphate phosphoribohydrolase
   trans-zeatin riboside monophosphate + H2O -> ribose-5-phosphate + trans-zeatin  (system)
   Genes: QWU49_RS04460 [WP_034526017.1]
   Evidence: PMID 17287810
2. N6-(Delta2-isopentenyl)-adenosine 5'-monophosphate phosphoribohydrolase
   N6-(Delta2-isopentenyl)-adenosine 5'-monophosphate + H2O -> ribose-5-phosphate + N6-dimethylallyladenine  (system)
   Genes: QWU49_RS04460 [WP_034526017.1]
   Evidence: PMID 17287810

N-end rule pathway I (prokaryotic)
1. leucyl-tRNAmdashprotein transferase, EC 2.3.2.6
   Charged-LEU-tRNAs + (2S)-2,6-diammoniohexanoyl -> L-leucyl-L-lysyl-Protein + LEU-tRNAs + H+  (system)
   Genes: aat [WP_005826481.1]
2. leucyl-tRNAmdashprotein transferase, EC 2.3.2.6
   Charged-LEU-tRNAs + (2S)-5-{[amino(iminio)methyl]amino}-2-ammoniopentanoyl -> L-leucyl-L-arginyl-Protein + LEU-tRNAs + H+  (system)
   Genes: aat [WP_005826481.1]

cis-zeatin biosynthesis
1. tRNA dimethylallyltransferase, EC 2.5.1.75
   dimethylallyl diphosphate + 16S -rRNA adenine -> 2-methylthio-N-dimethylallyladenosine37 in tRNA + diphosphate  (system)
   Genes: miaA [WP_005823716.1] or miaA [WP_005828843.1]

NAD/NADP-NADH/NADPH mitochondrial interconversion (yeast)
1. NADH:ubiquinone oxidoreductase 1 (external);NADH:ubiquinone oxidoreductase (internal);NADH:ubiquinone oxidoreductase 2 (external), EC 1.6.5.9
   NADH + H+ + UQ -> NAD+ + UQH2  (system)
   Genes: QWU49_RS15035 [WP_005825516.1]
2. NAD kinase;NAD(+) kinase, EC 2.7.1.23
   ATP + NAD+ -> ADP + NADP+ + H+  (system)
   Genes: QWU49_RS00835 [WP_005829945.1]

NADH to cytochrome bd oxidase electron transfer II
1. NADH:ubiquinone oxidoreductase 1 (external);NADH:ubiquinone oxidoreductase (internal);NADH:ubiquinone oxidoreductase 2 (external), EC 1.6.5.9
   NADH + H+ + UQ -> NAD+ + UQH2  (system)
   Genes: QWU49_RS15035 [WP_005825516.1]
2. cytochrome bd-II terminal oxidase;cytochrome bd-I ubiquinol oxidase
   oxygen + 2 UQH2 -> 2 UQ + 2 H2O  (system)
   Genes: QWU49_RS12170 [WP_005828071.1] or QWU49_RS12175 [WP_005828073.1]

NADH to cytochrome bo oxidase electron transfer II
1. NADH:ubiquinone oxidoreductase 1 (external);NADH:ubiquinone oxidoreductase (internal);NADH:ubiquinone oxidoreductase 2 (external), EC 1.6.5.9
   NADH + H+ + UQ -> NAD+ + UQH2  (system)
   Genes: QWU49_RS15035 [WP_005825516.1]

nitrate reduction VIIIb (dissimilatory)
1. NADH:ubiquinone oxidoreductase 1 (external);NADH:ubiquinone oxidoreductase (internal);NADH:ubiquinone oxidoreductase 2 (external), EC 1.6.5.9
   NADH + H+ + UQ -> NAD+ + UQH2  (system)
   Genes: QWU49_RS15035 [WP_005825516.1]

queuosine biosynthesis
1. tRNA-guanine transglycosylase, EC 2.4.2.29
   preQ1 + 16S rRNA guanine -> guanine + a 7-aminomethyl-7-deazaguanine at position 34 of a tRNA containing GUN anticodon  (system)
   Genes: tgt [WP_005825470.1]
2. tRNA preQ134 S-adenosylmethionine ribosyltransferase-isomerase, EC 2.4.99.17
   S-Adenosyl-L-methionine + a 7-aminomethyl-7-deazaguanine at position 34 of a tRNA containing GUN anticodon -> adenine + L-methionine + H+ + a tRNA epoxyqueuosine  (system)
   Genes: queA [WP_005825296.1] or QWU49_RS00595 [WP_005830078.1]

L-homomethionine biosynthesis
1. 2-oxo-5-methylthiopentanoate aminotransferase
   5-(methylsulfanyl)-2-oxopentanoate + Amino-Acids-20 <-> 2-Oxo-carboxylates + L-homomethionine  (system)
   Genes: QWU49_RS01345 [WP_005829743.1]

vancomycin resistance II
1. D-alanine--D-serine ligase;D-Alanine--D-Serine ligase, EC 6.3.2.35
   ATP + D-alanine + D-serine -> ADP + D-alanyl-D-serine + H+ + phosphate  (system)
   Genes: QWU49_RS02425 [WP_005825166.1]

3-methylbutanol biosynthesis (engineered)
1. 2-isopropylmalate synthase, EC 2.3.3.13
   3-methyl-2-oxobutanoate + acetyl-CoA + H2O -> (2S)-2-isopropylmalate + CoA + H+  (system)
   Genes: QWU49_RS09785 [WP_005826189.1]

L-leucine biosynthesis
1. 2-isopropylmalate synthase, EC 2.3.3.13
   3-methyl-2-oxobutanoate + acetyl-CoA + H2O -> (2S)-2-isopropylmalate + CoA + H+  (system)
   Genes: QWU49_RS09785 [WP_005826189.1]

fosfomycin biosynthesis
1. 2-hydroxyethylphosphonate cytidylyltransferase
   2-hydroxyethylphosphonate + CTP -> cytidine 5'-{[hydroxy(2-hydroxyethyl)phosphonoyl]phosphate} + diphosphate  (system)
   Genes: aepX [WP_005829461.1]
2. phosphoenolpyruvate phosphomutase;phosphoenolpyruvate mutase, EC 5.4.2.9
   phosphoenolpyruvate + H+ <-> 3-phosphonopyruvate  (system)
   Genes: aepX [WP_005829461.1]

peptidoglycan biosynthesis II (staphylococci)
1. peptidoglycan glycosyltransferase, EC 2.4.1.129
   2 ditrans,octacis-undecaprenyldiphospho-N-acetyl-(N-acetylglucosaminyl)muramoyl-L-alanyl-gamma-D-isoglutaminyl-L-lysyl-(glycyl)5-D-alanyl-D-alanine -> a peptidoglycan dimer (S. aureus) + H+ + di-trans,octa-cis-undecaprenyl diphosphate  (system)
   Genes: QWU49_RS14370 [WP_005829073.1]
2. peptidoglycan DD transpeptidase, EC 3.4.16.4
   2 a peptidoglycan dimer (S. aureus) -> a peptidoglycan with D,D cross-link (S. aureus) + D-alanine  (system)
   Genes: QWU49_RS14370 [WP_005829073.1]

Fe(II) oxidation
1. NADH:ubiquinone oxidoreductase (H+-transporting);NADH dehydrogenase;NADH-ubiquinone oxidoreductase;proton-translocating NADH-quinone oxidoreductase, EC 7.1.1.2
   NADH + H+ + UQ <-> NAD+ + UQH2  (system)
   Genes: QWU49_RS08120 [WP_005823959.1] or QWU49_RS08080 [WP_005823978.1] or QWU49_RS06460 [WP_005825738.1]

NAD/NADH phosphorylation and dephosphorylation
1. NADH:ubiquinone oxidoreductase (H+-transporting);NADH dehydrogenase;NADH-ubiquinone oxidoreductase;proton-translocating NADH-quinone oxidoreductase, EC 7.1.1.2
   NADH + H+ + UQ <-> NAD+ + UQH2  (system)
   Genes: QWU49_RS08120 [WP_005823959.1] or QWU49_RS08080 [WP_005823978.1] or QWU49_RS06460 [WP_005825738.1]
2. NAD kinase;NAD(+) kinase, EC 2.7.1.23
   ATP + NAD+ -> ADP + NADP+ + H+  (system)
   Genes: QWU49_RS00835 [WP_005829945.1]

NADH to cytochrome bd oxidase electron transfer I
1. NADH:ubiquinone oxidoreductase (H+-transporting);NADH dehydrogenase;NADH-ubiquinone oxidoreductase;proton-translocating NADH-quinone oxidoreductase, EC 7.1.1.2
   NADH + H+ + UQ <-> NAD+ + UQH2  (system)
   Genes: QWU49_RS08120 [WP_005823959.1] or QWU49_RS08080 [WP_005823978.1] or QWU49_RS06460 [WP_005825738.1]
2. cytochrome bd-II terminal oxidase;cytochrome bd-I ubiquinol oxidase
   oxygen + 2 UQH2 -> 2 UQ + 2 H2O  (system)
   Genes: QWU49_RS12170 [WP_005828071.1] or QWU49_RS12175 [WP_005828073.1]

NADH to cytochrome bo oxidase electron transfer I
1. NADH:ubiquinone oxidoreductase (H+-transporting);NADH dehydrogenase;NADH-ubiquinone oxidoreductase;proton-translocating NADH-quinone oxidoreductase, EC 7.1.1.2
   NADH + H+ + UQ <-> NAD+ + UQH2  (system)
   Genes: QWU49_RS08120 [WP_005823959.1] or QWU49_RS08080 [WP_005823978.1] or QWU49_RS06460 [WP_005825738.1]

aerobic respiration III (alternative oxidase pathway)
1. NADH:ubiquinone oxidoreductase (H+-transporting);NADH dehydrogenase;NADH-ubiquinone oxidoreductase;proton-translocating NADH-quinone oxidoreductase, EC 7.1.1.2
   NADH + H+ + UQ <-> NAD+ + UQH2  (system)
   Genes: QWU49_RS08120 [WP_005823959.1] or QWU49_RS08080 [WP_005823978.1] or QWU49_RS06460 [WP_005825738.1]

L-glutamate degradation V (via hydroxyglutarate)
1. glutaconyl-CoA decarboxylase
   (E)-glutaconyl-CoA + H+ -> CO2 + crotonyl-CoA  (system)
   Genes: QWU49_RS10150 [WP_005826328.1] or WP_005826789.1

arsenate detoxification III (mycothiol)
1. mycothione reductase, EC 1.8.1.15
   mycothione + NADH-P-OR-NOP + H+ -> 2 mycothiol + NAD(P)+  (system)
   Genes: QWU49_RS18735 [WP_005827064.1] or QWU49_RS13555 [WP_005829411.1]

mycothiol oxidation
1. mycothione reductase, EC 1.8.1.15
   mycothione + NADH-P-OR-NOP + H+ -> 2 mycothiol + NAD(P)+  (system)
   Genes: QWU49_RS18735 [WP_005827064.1] or QWU49_RS13555 [WP_005829411.1]

pyruvate fermentation to acetate V
1. pyruvate dehydrogenase
   CoA + NAD+ + pyruvate -> acetyl-CoA + CO2 + NADH  (system)
   Genes: lpdA [WP_005825257.1]

superpathway of glycolysis, pyruvate dehydrogenase, TCA, and glyoxylate bypass
1. pyruvate dehydrogenase
   CoA + NAD+ + pyruvate -> acetyl-CoA + CO2 + NADH  (system)
   Genes: lpdA [WP_005825257.1]

L-glutamate biosynthesis I
1. L-glutamate:NADP+ oxidoreductase (transaminating);glutamate synthase, EC 1.4.1.13
   2-oxoglutarate + L-glutamine + NADPH + H+ -> 2 L-glutamate + NADP+  (system)
   Genes: QWU49_RS09070 [WP_005823564.1]

L-glutamine degradation II
1. L-glutamate:NADP+ oxidoreductase (transaminating);glutamate synthase, EC 1.4.1.13
   2-oxoglutarate + L-glutamine + NADPH + H+ -> 2 L-glutamate + NADP+  (system)
   Genes: QWU49_RS09070 [WP_005823564.1]

ATP biosynthesis
1. ATP synthase;H+-translocating V-ATPase;ATP hydrolase, EC 7.1.2.2
   ATP + H2O <-> ADP + H+ + phosphate  (system)
   Genes: QWU49_RS16195 [WP_005827385.1] or QWU49_RS14300 [WP_005829113.1] or atpD [WP_005829130.1] or atpA [WP_085929908.1]

adenosylcobalamin salvage from cobalamin
1. cob(II)alamin reductase
   2 CPD-20904 + Reduced-Flavoproteins -> 2 CPD-20905 + Oxidized-Flavoproteins + 2 H+  (system)
   Genes: rsxC [WP_005829145.1]

cobalamin salvage (eukaryotic)
1. cob(II)alamin reductase
   2 CPD-20904 + Reduced-Flavoproteins -> 2 CPD-20905 + Oxidized-Flavoproteins + 2 H+  (system)
   Genes: rsxC [WP_005829145.1]

5-hydroxybenzimidazolyl adenosylcobamide biosynthesis from adenosylcobinamide-GDP
1. nicotinate-nucleotide--5-hydroxybenzimidazole phosphoribosyltransferase, EC 2.4.2.21
   5-hydroxybenzimidazole + beta-nicotinate D-ribonucleotide -> 5-hydroxybenzimidazole ribotide phosphate + nicotinate + H+  (system)
   Genes: cobT [WP_005829272.1]
   Evidence: PMID 26246619

L-asparagine biosynthesis I
1. asparagine synthetase;L-aspartate:L-glutamine amido-ligase (AMP-forming), EC 6.3.5.4
   ATP + L-glutamine + L-aspartate + H2O -> AMP + L-asparagine + L-glutamate + diphosphate + H+  (system)
   Genes: asnB [WP_034525537.1]

sorbitol biosynthesis II
1. glucose-fructose oxidoreductase, EC 1.1.99.28
   keto-D-fructose + D-Glucose -> D-glucono-1,5-lactone + D-sorbitol  (system)
   Genes: QWU49_RS17860 [WP_005831805.1]

UDP-N-acetyl-alpha-D-galactosaminuronate biosynthesis
1. UDP-N-acetyl-alpha-D-glucosamine 6-dehydrogenase;UDP-N-acetylglucosamine 6-dehydrogenase, EC 1.1.1.136
   2 NAD+ + UDP-N-acetyl-alpha-D-glucosamine + H2O -> 2 NADH + 3 H+ + UDP-N-acetyl-alpha-D-glucosaminouronate  (system)
   Genes: QWU49_RS16610 [WP_005831261.1]

NADH to fumarate electron transfer
1. fumarate reductase, EC 1.3.5.4
   fumarate + MQH2 <-> Menaquinones + succinate  (system)
   Genes: QWU49_RS04180 [WP_005830924.1]

glycerol-3-phosphate to fumarate electron transfer
1. fumarate reductase, EC 1.3.5.4
   fumarate + MQH2 <-> Menaquinones + succinate  (system)
   Genes: QWU49_RS04180 [WP_005830924.1]
2. glycerol-3-phosphate dehydrogenase, anaerobic, EC 1.1.5.3
   sn-glycerol 3-phosphate + Menaquinones -> glycerone phosphate + MQH2  (system)
   Genes: QWU49_RS16555 [WP_005831228.1]

hydrogen to fumarate electron transfer
1. fumarate reductase, EC 1.3.5.4
   fumarate + MQH2 <-> Menaquinones + succinate  (system)
   Genes: QWU49_RS04180 [WP_005830924.1]

the visual cycle I (vertebrates)
1. all-trans-retinol dehydrogenase (NADP);NADP-retinol dehydrogenase, EC 1.1.1.300
   all-trans-retinol + NADP+ <-> NADPH + H+ + all-trans-retinal  (system)
   Genes: QWU49_RS18885 [WP_005827139.1]

protein N-glycosylation processing phase (plants and animals)
1. Glc2Man9GlcNAc2 alpha-1,3-glucosidase, EC 3.2.1.207
   Glc2Man9GlcNAc2-proteins + H2O -> alpha-D-glucopyranose + GlcMan9GlcNAc2-proteins  (system)
   Genes: QWU49_RS15600 [WP_005827670.1]
2. Glc1Man9GlcNAc2 alpha-1,3-glucosidase, EC 3.2.1.207
   GlcMan9GlcNAc2-proteins + H2O -> alpha-D-glucopyranose + Man9GlcNAc2-proteins  (system)
   Genes: QWU49_RS15600 [WP_005827670.1]

protein N-glycosylation processing phase (yeast)
1. Glc2Man9GlcNAc2 alpha-1,3-glucosidase, EC 3.2.1.207
   Glc2Man9GlcNAc2-proteins + H2O -> alpha-D-glucopyranose + GlcMan9GlcNAc2-proteins  (system)
   Genes: QWU49_RS15600 [WP_005827670.1]
2. Glc1Man9GlcNAc2 alpha-1,3-glucosidase, EC 3.2.1.207
   GlcMan9GlcNAc2-proteins + H2O -> alpha-D-glucopyranose + Man9GlcNAc2-proteins  (system)
   Genes: QWU49_RS15600 [WP_005827670.1]

L-phenylalanine degradation IV (mammalian, via side chain)
1. phenylacetate-CoA ligase;phenylacetyl-CoA ligase, EC 6.2.1.30
   ATP + CoA + phenylacetate -> AMP + phenylacetyl-CoA + diphosphate  (system)
   Genes: QWU49_RS13260 [WP_005825361.1] or QWU49_RS11660 [WP_005827882.1]

penicillin G and penicillin V biosynthesis
1. phenylacetate-CoA ligase;phenylacetyl-CoA ligase, EC 6.2.1.30
   ATP + CoA + phenylacetate -> AMP + phenylacetyl-CoA + diphosphate  (system)
   Genes: QWU49_RS13260 [WP_005825361.1] or QWU49_RS11660 [WP_005827882.1]

phenylacetate degradation I (aerobic)
1. phenylacetate-CoA ligase;phenylacetyl-CoA ligase, EC 6.2.1.30
   ATP + CoA + phenylacetate -> AMP + phenylacetyl-CoA + diphosphate  (system)
   Genes: QWU49_RS13260 [WP_005825361.1] or QWU49_RS11660 [WP_005827882.1]

phenylacetate degradation II (anaerobic)
1. phenylacetate-CoA ligase;phenylacetyl-CoA ligase, EC 6.2.1.30
   ATP + CoA + phenylacetate -> AMP + phenylacetyl-CoA + diphosphate  (system)
   Genes: QWU49_RS13260 [WP_005825361.1] or QWU49_RS11660 [WP_005827882.1]

Escherichia coli serotype O9a O-antigen biosynthesis
1. mannosyl-N-acetyl-alpha-D-glucosaminyl-diphospho-ditrans,octacis-undecaprenol 3-alpha-mannosyltransferase, EC 2.4.1.349
   alpha-D-mannosyl-(1rarr3)-N-acetyl-alpha-D-glucosaminyl-diphospho-ditrans,octacis-undecaprenol + GDP-alpha-D-mannose -> alpha-D-mannosyl-(1rarr3)-alpha-D-mannosyl-(1rarr3)-N-acetyl-alpha-D-glucosaminyl-diphospho-ditrans,octacis-undecaprenol + GDP + H+  (system)
   Genes: QWU49_RS05610 [WP_005825968.1] or QWU49_RS15985 [WP_005827496.1]
2. mannosyl-N-acetyl-alpha-D-glucosaminyl-diphospho-ditrans,octacis-undecaprenol 3-alpha-mannosyltransferase, EC 2.4.1.349
   alpha-D-mannosyl-(1rarr3)-alpha-D-mannosyl-(1rarr3)-N-acetyl-alpha-D-glucosaminyl-diphospho-ditrans,octacis-undecaprenol + GDP-alpha-D-mannose -> alpha-D-mannosyl-(1rarr3)-alpha-D-mannosyl-(1rarr3)-alpha-D-mannosyl-(1rarr3)-N-acetyl-alpha-D-glucosaminyl-diphospho-ditrans,octacis-undecaprenol + GDP + H+  (system)
   Genes: QWU49_RS05610 [WP_005825968.1] or QWU49_RS15985 [WP_005827496.1]

alginate biosynthesis II (bacterial)
1. acetyl donor transporter
   ->
   Genes: QWU49_RS06825 [WP_005825628.1] or QWU49_RS03750 [WP_005830719.1]

phosphatidylinositol mannoside biosynthesis
1. polyprenyl-phosphate beta-D-mannosyltransferase
   trans,octacis-decaprenyl phosphate + GDP-alpha-D-mannose -> trans,octacis-decaprenylphospho-beta-D-mannose + GDP  (system)
   Genes: QWU49_RS11255 [WP_005826694.1]

pyruvate to cytochrome bd oxidase electron transfer
1. cytochrome bd-II terminal oxidase;cytochrome bd-I ubiquinol oxidase
   oxygen + 2 UQH2 -> 2 UQ + 2 H2O  (system)
   Genes: QWU49_RS12170 [WP_005828071.1] or QWU49_RS12175 [WP_005828073.1]

succinate to cytochrome bd oxidase electron transfer
1. cytochrome bd-II terminal oxidase;cytochrome bd-I ubiquinol oxidase
   oxygen + 2 UQH2 -> 2 UQ + 2 H2O  (system)
   Genes: QWU49_RS12170 [WP_005828071.1] or QWU49_RS12175 [WP_005828073.1]

crotonyl-CoA/ethylmalonyl-CoA/hydroxybutyryl-CoA cycle (engineered)
1. 4-hydroxybutyrate:CoA ligase (ADP-forming)
   4-hydroxybutanoate + ATP + CoA -> 4-hydroxybutanoyl-CoA + ADP + phosphate  (system)
   Genes: QWU49_RS03925 [WP_005830797.1]
2. methylmalonyl-CoA mutase, EC 5.4.99.2
   (R)-methylmalonyl-CoA <-> succinyl-CoA  (system)
   Genes: mutA [WP_005827197.1] or scpA [WP_005833154.1]

5-nitroanthranilate degradation
1. 3-fumarylpyruvate hydrolase, EC 3.7.1.20
   3-fumarylpyruvate + H2O -> fumarate + H+ + pyruvate  (system)
   Genes: QWU49_RS01635 [WP_005829609.1]
   Evidence: PMID 2256782

gentisate degradation I
1. 3-fumarylpyruvate hydrolase, EC 3.7.1.20
   3-fumarylpyruvate + H2O -> fumarate + H+ + pyruvate  (system)
   Genes: QWU49_RS01635 [WP_005829609.1]
   Evidence: PMID 2256782

L-ascorbate degradation I (bacterial, anaerobic)
1. L-ribulose-5-phosphate 4-epimerase, EC 5.1.3.4
   L-ribulose 5-phosphate <-> D-xylulose 5-phosphate  (system)
   Genes: QWU49_RS11470 [WP_005826585.1]

L-ascorbate degradation II (bacterial, aerobic)
1. L-ribulose-5-phosphate 4-epimerase, EC 5.1.3.4
   L-ribulose 5-phosphate <-> D-xylulose 5-phosphate  (system)
   Genes: QWU49_RS11470 [WP_005826585.1]

L-lyxose degradation
1. L-ribulose-5-phosphate 4-epimerase, EC 5.1.3.4
   L-ribulose 5-phosphate <-> D-xylulose 5-phosphate  (system)
   Genes: QWU49_RS11470 [WP_005826585.1]
2. L-lyxose isomerase
   beta-L-lyxopyranose <-> L-xylulose  (system)
   Genes: QWU49_RS02260 [WP_005825107.1]

ribose phosphorylation
1. ribokinase, EC 2.7.1.15
   ATP + D-Ribose -> ADP + ribose-5-phosphate + H+  (system)
   Genes: rbsK [WP_005826121.1] or rbsK [WP_005826122.1] or rbsK [WP_005830788.1]

5,6-dimethylbenzimidazole biosynthesis I (aerobic)
1. riboflavin kinase, EC 2.7.1.26
   ATP + riboflavin -> ADP + FMN + H+  (system)
   Genes: QWU49_RS03350 [WP_005830540.1]

roseoflavin biosynthesis
1. riboflavin kinase, EC 2.7.1.26
   ATP + riboflavin -> ADP + FMN + H+  (system)
   Genes: QWU49_RS03350 [WP_005830540.1]

glycerol-3-phosphate to hydrogen peroxide electron transport
1. glycerol-3-phosphate dehydrogenase, anaerobic, EC 1.1.5.3
   sn-glycerol 3-phosphate + Menaquinones -> glycerone phosphate + MQH2  (system)
   Genes: QWU49_RS16555 [WP_005831228.1]

nitrate reduction IX (dissimilatory)
1. glycerol-3-phosphate dehydrogenase, anaerobic, EC 1.1.5.3
   sn-glycerol 3-phosphate + Menaquinones -> glycerone phosphate + MQH2  (system)
   Genes: QWU49_RS16555 [WP_005831228.1]

shinorine biosynthesis
1. desmethyl-4-deoxygadusol methyltransferase
   (S)-demethyl-4-deoxygadusol + S-Adenosyl-L-methionine -> S-adenosyl-L-homocysteine + (S)-4-deoxygadusol + H+  (system)
   Genes: QWU49_RS03835 [WP_005830764.1]
   Evidence: PMID 20813918
2. desmethyl-4-deoxygadusol methyltransferase
   (R)-demethyl-4-deoxygadusol + S-Adenosyl-L-methionine -> S-adenosyl-L-homocysteine + (R)-4-deoxygadusol + H+  (system)
   Genes: QWU49_RS03835 [WP_005830764.1]
   Evidence: PMID 20813918

D-arabitol degradation
1. D-xylulokinase;xylulose kinase;D-xyulokinase;D-xylulose kinase, EC 2.7.1.17
   ATP + D-xylulose -> ADP + H+ + D-xylulose 5-phosphate  (system)
   Genes: QWU49_RS14940 [WP_005825540.1]

D-xylose degradation I
1. D-xylose isomerase, EC 5.3.1.5
   Xylose <-> D-xylulose  (system)
   Genes: xylA [WP_005825539.1]
2. D-xylulokinase;xylulose kinase;D-xyulokinase;D-xylulose kinase, EC 2.7.1.17
   ATP + D-xylulose -> ADP + H+ + D-xylulose 5-phosphate  (system)
   Genes: QWU49_RS14940 [WP_005825540.1]